ModelinRefCondition_pppg9 (SystemsBioinformatics/cbmpy): Reactions with no subsystem
Organism: an organism or community that the file does not name
47 reactions.

- 0.13211 Digalactosyl-diacylglycerol(n-C16) + 0.009757 Digalactosyl-diacylglycerol(n-C16_1) + 0.00226 Digalactosyl-diacylglycerol(n-C18_0) + 0.002953 Digalactosyl-diacylglycerol(n-C18_1) + 0.002953 Digalactosyl-diacylglycerol(n-C18_1) + 0.033727 Digalactosyl-diacylglycerol(n-C18_2) + 0.073361 Digalactosyl-diacylglycerol(n-C18_3) + 0.000963 Digalactosyl-diacylglycerol(n-C18_3) + 0.00398 Digalactosyl-diacylglycerol(n-C18_4) + 0.192938 1,2-Diacyl-3-beta-D-galactosyl-sn-glycerol (n-C16) + 0.01123 1,2-Diacyl-3-beta-D-galactosyl-sn-glycerol (n-C16_1) + 0.000497 1,2-Diacyl-3-beta-D-galactosyl-sn-glycerol (n-C18_0) + 0.004602 1,2-Diacyl-3-beta-D-galactosyl-sn-glycerol (n-C18_1) + 0.004602 1,2-Diacyl-3-beta-D-galactosyl-sn-glycerol (n-C18_1) + 0.061434 1,2-Diacyl-3-beta-D-galactosyl-sn-glycerol (n-C18_2) + 0.091587 1,2-Diacyl-3-beta-D-galactosyl-sn-glycerol (n-C18_3) + 0.00046 1,2-Diacyl-3-beta-D-galactosyl-sn-glycerol (n-C18_3) + 0.002761 1,2-Diacyl-3-beta-D-galactosyl-sn-glycerol (n-C18_4) + 0.05087 Phosphatidylglycerol (dihexadecanoyl, n-C16_0) + 0.000867 Phosphatidylglycerol (dihexadec-9-enoyl, n-C16_1) + 0.001744 Phosphatidylglycerol (dioctadecanoyl, n-C18_0) + 0.003246 Phosphatidylglycerol (dioctadec-9-enoyl, n-C18_1) + 0.003246 Phosphatidylglycerol (dioctadec-enoyl, n-C18_1) + 0.032967 Phosphatidylglycerol (dioctadec-9-12-dienoyl, n-C18_2) + 6e-06 Phosphatidylglycerol (dioctadec-6-9-12-trienoyl, n-C18_3) + 0.008236 Phosphatidylglycerol (dioctadec-9-12-15-trienoyl, n-C18_3) + 6e-06 Phosphatidylglycerol (dioctadec-6-9-12-15-tetraenoyl, n-C18_4) + 0.151958 Sulfoquinovosyldiacylglycerol (n-C16_0) + 0.017555 Sulfoquinovosyldiacylglycerol (n-C16_1) + 0.003336 Sulfoquinovosyldiacylglycerol (n-C18_0) + 0.01952 Sulfoquinovosyldiacylglycerol (n-C18_1) + 0.01952 Sulfoquinovosyldiacylglycerol (n-C18_1) + 0.051887 Sulfoquinovosyldiacylglycerol (n-C18_2) + 0.001606 Sulfoquinovosyldiacylglycerol (n-C18_3) + 0.002224 Sulfoquinovosyldiacylglycerol (n-C18_3) + 6e-06 Sulfoquinovosyldiacylglycerol (n-C18_4) => Biomass Lipid in the cytosol. BiomassLipid, no gene assigned.
- 4.60008 Biomass Protein [cytosol] + 0.100827 Biomass DNA [cytosol] + 0.530238 Biomass RNA [cytosol] + 0.025228 Biomass Peptidoglycan [periplasm] + 0.025228 Biomass LPS [cytosol] + 0.157195 Biomass Lipid [cytosol] + 0.0684302 Biomass Soluble Pool [cytosol] + 0.232742 Biomass Ion [cytosol] + 0.0109472 Biomass Pigment [cytosol] + 16.8801 ATP [cytosol] + 12.28 H2O [cytosol] => 16.8801 ADP [cytosol] + 16.8801 H+ [cytosol] + 16.8725 Phosphate [cytosol]. BiomassMixo, no gene assigned.
- 4.60008 Biomass Protein [cytosol] + 0.100827 Biomass DNA [cytosol] + 0.530238 Biomass RNA [cytosol] + 0.025228 Biomass Peptidoglycan [periplasm] + 0.025228 Biomass LPS [cytosol] + 0.157195 Biomass Lipid [cytosol] + 0.0684302 Biomass Soluble Pool [cytosol] + 0.232742 Biomass Ion [cytosol] + 0.0109472 Biomass Pigment [cytosol] + 17.7001 ATP [cytosol] + 13.1 H2O [cytosol] => 17.7001 ADP [cytosol] + 17.7001 H+ [cytosol] + 17.6925 Phosphate [cytosol]. BiomassHetero, no gene assigned.
- 4.60008 Biomass Protein [cytosol] + 0.100827 Biomass DNA [cytosol] + 0.530238 Biomass RNA [cytosol] + 0.025228 Biomass Peptidoglycan [periplasm] + 0.025228 Biomass LPS [cytosol] + 0.157195 Biomass Lipid [cytosol] + 0.0684302 Biomass Soluble Pool [cytosol] + 0.232742 Biomass Ion [cytosol] + 0.0109472 Biomass Pigment [cytosol] + 0.21031 Biomass Glycogen [cytosol] + 31.8401 ATP [cytosol] + 27.24 H2O [cytosol] => 31.8401 ADP [cytosol] + 31.8401 H+ [cytosol] + 31.8325 Phosphate [cytosol]. BiomassAuto, no gene assigned.
- Glycogen => Biomass Glycogen in the cytosol. BiomassGlycogen, no gene assigned.
- S-Adenosyl-L-methionine + DNA => H+ + S-Adenosyl-L-homocysteine + DNA 5-methylcytosine in the cytosol. DNA (cytosine-5-)-methyltransferase, no gene assigned.
- H+ + Nicotinamide adenine dinucleotide - reduced + Hydroxypyruvate => Nicotinamide adenine dinucleotide + (R)-Glycerate in the cytosol. hydroxypyruvate reductase (NADH), no gene assigned.
- Nicotinamide adenine dinucleotide + H2O + Acetaldehyde <=> 2 H+ + Nicotinamide adenine dinucleotide - reduced + Acetate in the cytosol. aldehyde dehydrogenase (acetaldehyde, NAD), no gene assigned.
- L-Glutamate + N2-Acetyl-L-ornithine <=> N-Acetyl-L-glutamate + Ornithine in the cytosol. ornithine transacetylase reversible, no gene assigned.
- dTDPglucose <=> dTDPgalactose in the cytosol. MNXR6118, no gene assigned.
- CTP + D-Glucose 1-phosphate + H+ => CDPglucose + Diphosphate in the cytosol. MNXR33817, no gene assigned.
- H+ + Nicotinamide adenine dinucleotide phosphate - reduced + (S)-2-Acetolactate => Nicotinamide adenine dinucleotide phosphate + (R)-2,3-Dihydroxy-3-methylbutanoate in the cytosol. acetohydroxy acid isomeroreductase, no gene assigned.
- ATP + Acetyl-CoA + Bicarbonate <=> ADP + H+ + Malonyl-CoA + Phosphate in the cytosol. acetyl-CoA carboxylase, reversible reaction, no gene assigned.
- 0.309673 Chlorophyll a + 0.0032588 5-Methyltetrahydrofolate + 0.000782257 Undecaprenyl diphosphate + 0.0985574 Spermidine + 0.0240303 Phylloquinone + 0.00143602 Succinyl-CoA + 0.00326318 5,10-Methylenetetrahydrofolate + 0.0032588 Reduced glutathione + 0.0032588 Heme O + 0.0032588 Heme A + 0.00326362 Protoheme + 0.00326318 Flavin adenine dinucleotide oxidized + 0.0032588 S-Adenosyl-L-methionine + 0.000652738 Nicotinamide adenine dinucleotide - reduced + 0.0261098 Nicotinamide adenine dinucleotide + 0.0048955 Nicotinamide adenine dinucleotide phosphate - reduced + 0.00163188 Nicotinamide adenine dinucleotide phosphate + 0.00407715 Acetyl-CoA + 0.000456918 Malonyl-CoA + 0.00244775 Coenzyme A + 0.00326362 Riboflavin + 0.0032588 Adenosylcobalamin + 0.486189 Putrescine + 0.0032588 10-Formyltetrahydrofolate + 0.00326362 5,6,7,8-Tetrahydrofolate + 0.0032588 chorismate => Biomass Soluble Pool in the cytosol. BiomassSolubleP, no gene assigned.
- 2 Acetyl-CoA => Acetoacetyl-CoA + Coenzyme A in the cytosol. B-ketotiolase, no gene assigned.
- ATP + Thiamin monophosphate <=> ADP + Thiamine diphosphate in the cytosol. thiamine-phosphate kinase, no gene assigned.
- 5-Guanidino-2-oxopentanoate => 4-Guanidinobutanal + CO2 in the cytosol. MNXR7081, no gene assigned.
- 1-(5-Phosphoribosyl)-5-[(5-phosphoribosylamino)methylideneamino]imidazole-4-carboxamide => 5-[(5-phospho-1-deoxyribulos-1-ylamino)methylideneamino]-1-(5-phosphoribosyl)imidazole-4-carboxamide in the cytosol. 1-(5-phosphoribosyl)-5-[(5-phosphoribosylamino)methylideneamino)imidazole-4-carboxamide isomerase (irreversible), no gene assigned.
- 2 H+ + 2 Reduced ferredoxin + Oxidized thioredoxin => 2 Oxidized ferredoxin + Reduced thioredoxin in the cytosol. ferredoxin_thioredoxin reductase (EC 1.8.7.2), no gene assigned.
- R-Acetoin + Nicotinamide adenine dinucleotide phosphate - reduced + H+ <=> Nicotinamide adenine dinucleotide phosphate + butane-2,3-diol in the cytosol. 23BDD, no gene assigned.
- H+ + Nicotinamide adenine dinucleotide phosphate - reduced + (S)-2-Aceto-2-hydroxybutanoate => Nicotinamide adenine dinucleotide phosphate + (R)-2,3-Dihydroxy-3-methylpentanoate in the cytosol. ketol-acid reductoisomerase (2-Aceto-2-hydroxybutanoate), no gene assigned.
- 5,10-Methenyltetrahydrofolate + N1-(5-Phospho-D-ribosyl)glycinamide + H2O => 2 H+ + 5,6,7,8-Tetrahydrofolate + N2-Formyl-N1-(5-phospho-D-ribosyl)glycinamide in the cytosol. MNXR15637, no gene assigned.
- H2O + L-Glutamate + H+ + 2,3,4,5-Tetrahydrodipicolinate => LL-2,6-Diaminoheptanedioate + 2-Oxoglutarate in the cytosol. MNXR33992, no gene assigned.
- Citrate <=> H2O + cis-Aconitate in the cytosol. ACONT1, no gene assigned.
- cis-Aconitate + H2O <=> Isocitrate in the cytosol. ACONT2, no gene assigned.
- H+ + Nicotinamide adenine dinucleotide phosphate - reduced + 3-Dehydroshikimate => Nicotinamide adenine dinucleotide phosphate + Shikimate in the cytosol. shikimate dehydrogenase, no gene assigned.
- Nicotinamide adenine dinucleotide + Glycolate => H+ + Nicotinamide adenine dinucleotide - reduced + Glyoxylate in the cytosol. Glycolate oxidase (nadh), no gene assigned.
- L-Alanine + Glyoxylate <=> Pyruvate + Glycine in the cytosol. serine-glyoxilate aminotransferase(2), no gene assigned.
- 0.0849442 L-Alanine + 0.050423 L-Arginine + 0.0405602 L-Asparagine + 0.050323 L-Aspartate + 0.00996374 L-Cysteine + 0.0556556 L-Glutamine + 0.0605881 L-Glutamate + 0.0738726 Glycine + 0.018619 L-Histidine + 0.0628011 L-Isoleucine + 0.114131 L-Leucine + 0.0418688 L-Lysine + 0.0196255 L-Methionine + 0.040158 L-Phenylalanine + 0.0513274 L-Proline + 0.0580707 L-Serine + 0.0549512 L-Threonine + 0.0154991 L-Tryptophan + 0.0291865 L-Tyrosine + 0.0674315 L-Valine + 4.32 ATP + 4.32 H2O => 4.32 ADP + 4.32 Phosphate + 4.32 H+ + Biomass Protein in the cytosol. BiomassProtein, no gene assigned.
- H+ + Nicotinamide adenine dinucleotide - reduced + Pyruvate + Ammonium => Nicotinamide adenine dinucleotide + H2O + L-Alanine in the cytosol. L-alanine dehydrogenase, no gene assigned.
- acyl carrier protein + Acetyl-CoA <=> Coenzyme A + Acetyl-ACP in the cytosol. Acetyl-CoA ACP transacylase, no gene assigned.
- D-Glucose 6-phosphate <=> D-Fructose 6-phosphate in the cytosol. Glucose-6-phosphate isomerase (2), no gene assigned.
- H+ + Nicotinamide adenine dinucleotide phosphate - reduced + Protochlorophyllide => Nicotinamide adenine dinucleotide phosphate + Chlorophyllide a in the cytosol. protochlorophyllide oxidoreductase, no gene assigned.
- 0.726986 potassium + 0.0488094 Ammonium + 0.0325395 magnesium + 0.0193863 Calcium + 0.0292857 Fe2+ + 0.0292857 Fe3+ + 0.0129242 Cu2+ + 0.0130144 Mn2+ + 0.0130157 Molybdate + 0.0130157 Co2+ + 0.0129242 Zinc + 0.0162712 Sulfate + 0.0162712 Phosphate + 0.0162712 Sodium => Biomass Ion in the cytosol. BiomassIon, no gene assigned.
- O2 + (S)-Dihydroorotate <=> Hydrogen peroxide + Orotate in the cytosol. dihydoorotic acid dehydrogenase, no gene assigned.
- ATP + L-Threonine => ADP + H+ + L-Threonine O-3-phosphate in the cytosol. threonine-phosphate synthase, no gene assigned.
- Phosphoenolpyruvate + Shikimate 5-phosphate => Phosphate + 5-O-(1-Carboxyvinyl)-3-phosphoshikimate in the cytosol. 3-phosphoshikimate 1-carboxyvinyltransferase, irreversible, no gene assigned.
- 0.260952 dATP + 0.23825 dCTP + 0.238944 dGTP + 0.261854 dTTP + 3.36 ATP + 3.36 H2O => 3.36 ADP + 3.36 Phosphate + 3.36 H+ + Diphosphate + Biomass DNA in the cytosol. BiomassDNA, no gene assigned.
- H2O + L-Arginine => Ammonium + L-Citrulline in the cytosol. L-Arginine deiminase, no gene assigned.
- 2.66686 ATP + 0.259035 UTP + 0.234046 CTP + 0.250058 GTP + 2.41 H2O => 2.41 ADP + 2.41 Phosphate + 2.41 H+ + Diphosphate + Biomass RNA in the cytosol. BiomassRNA, no gene assigned.
- Hydrogen sulfide + O Acetyl L homoserine => H+ + Acetate + L-Homocysteine in the cytosol. O-Acetyl-L-homoserine acetate-lyase (adding methanethiol), no gene assigned.
- Lipid A Disaccharide => Biomass LPS in the cytosol. BiomassLPS, no gene assigned.
- Nicotinamide adenine dinucleotide + 3-Hydroxy-2-methylpropanoate => H+ + Nicotinamide adenine dinucleotide - reduced + (S)-Methylmalonate semialdehyde in the cytosol. 3-hydroxyisobutyrate dehydrogenase, no gene assigned.
- 0.147453 gamma-Carotene + 0.31261 beta-Carotene + 0.265419 Zeaxanthin + 0.230031 Echinenone + 0.00132253 gamma-Tocopherol + 0.0240463 alpha-Tocopherol + 0.0204399 delta-Tocopherol + 0.00132253 beta-Tocopherol => Biomass Pigment in the cytosol. BiomassPigment, no gene assigned.
- ATP + dAMP <=> ADP + dADP in the cytosol. deoxyadenylate kinase, no gene assigned.
- Nicotinamide adenine dinucleotide + Phosphate + Glyceraldehyde 3-phosphate => H+ + Nicotinamide adenine dinucleotide - reduced + 3-Phospho-D-glyceroyl phosphate in the cytosol. glyceraldehyde-3-phosphate dehydrogenase, no gene assigned.
- ATP + CO2 + 7,8-Diaminononanoate <=> ADP + 3 H+ + Phosphate + Dethiobiotin in the cytosol. dethiobiotin synthase, no gene assigned.